Cardiolipin Biosynthesis CL(8:0/i-12:0/16:0/20:0) (PW380088)

Organism: Homo sapiens
Category: Metabolic

Summary:
Cardiolipin (CL) is an important component of the inner mitochondrial membrane where it constitutes about 20% of the total lipid composition. It is essential for the optimal function of numerous enzymes that are involved in mitochondrial energy metabolism (Wikipedia). Cardiolipin biosynthesis occurs mainly in the mitochondria, but there also exists an alternative synthesis route for CDP-diacylglycerol that takes place in the endoplasmic reticulum. This second route may supplement this pathway. All membrane-localized enzymes are coloured dark green in the image. First, dihydroxyacetone phosphate (or glycerone phosphate) from glycolysis is used by the cytosolic enzyme glycerol-3-phosphate dehydrogenase [NAD(+)] to synthesize sn-glycerol 3-phosphate. Second, the mitochondrial outer membrane enzyme glycerol-3-phosphate acyltransferase esterifies an acyl-group to the sn-1 position of sn-glycerol 3-phosphate to form 1-acyl-sn-glycerol 3-phosphate (lysophosphatidic acid or LPA). Third, the enzyme 1-acyl-sn-glycerol-3-phosphate acyltransferase converts LPA into phosphatidic acid (PA or 1,2-diacyl-sn-glycerol 3-phosphate) by esterifying an acyl-group to the sn-2 position of the glycerol backbone. PA is then transferred to the inner mitochondrial membrane to continue cardiolipin synthesis. Fourth, magnesium-dependent phosphatidate cytidylyltransferase catalyzes the conversion of PA into CDP-diacylglycerol. Fifth, CDP-diacylglycerol--glycerol-3-phosphate 3-phosphatidyltransferase synthesizes phosphatidylglycerophosphate (PGP). Sixth, phosphatidylglycerophosphatase and protein-tyrosine phosphatase dephosphorylates PGP to form phosphatidylglycerol (PG). Last, cardiolipin synthase catalyzes the synthesis of cardiolipin by transferring a phosphatidyl group from a second CDP-diacylglycerol to PG. It requires a divalent metal cation cofactor.

Reactions among these elements:
1. Dihydroxyacetone phosphate + NADH => Glycerol 3-phosphate + NAD; enzyme: Glycerol-3-phosphate dehydrogenase [NAD(+)], cytoplasmic (GPD1)
2. Octanoyl-CoA + Glycerol 3-phosphate => Coenzyme A + LysoPA(8:0/0:0); enzyme: Glycerol-3-phosphate acyltransferase (GPAM)
3. LysoPA(8:0/0:0) + Isododecanoyl-CoA => Coenzyme A + PA(8:0/i-12:0); enzyme: 1-Acyl-sn-glycerol-3-phosphate acyltransferase epsilon

Proteins:
Glycerol-3-phosphate dehydrogenase [NAD(+)], cytoplasmic (GPD1, P21695); 1-Acyl-sn-glycerol-3-phosphate acyltransferase epsilon (AGPAT5, Q9NUQ2); Phosphatidate cytidylyltransferase 2 (CDS2, O95674); CDP-diacylglycerol--glycerol-3-phosphate 3-phosphatidyltransferase, mitochondrial (PGS1, Q32NB8); Phosphatidylglycerophosphatase and protein-tyrosine phosphatase 1 (PTPMT1, Q8WUK0); Cardiolipin synthase (CRLS1, Q9UJA2); Glycerol-3-phosphate acyltransferase

Genes in the diagram:
GPAM

Metabolites:
CDP-DG(16:0/20:0); Coenzyme A; Cytidine monophosphate; Cytidine triphosphate; Dihydroxyacetone phosphate; Glycerol 3-phosphate; Hydrogen Ion; Isododecanoyl-CoA; LysoPA(8:0/0:0); NAD; NADH; Octanoyl-CoA; PA(8:0/i-12:0); PG(16:0/16:0); Phosphate; Pyrophosphate; Water

References:
PMID 16678169, PMID 21173190, PMID 22409430, PMID 18238778, PMID 16460752